Ubiquinone and other terpenoid-quinone biosynthesis - Sulfitobacter sp. S190
KEGG pathway susq00130
Organism: Sulfitobacter sp. S190 (Prokaryotes > Bacteria > Alphaproteobacteria > Sulfitobacter)
Projected from a reference pathway through KEGG orthologs, so not all of it need apply to this organism.
Only part of this genome's gene assignments is listed here.
Class: Metabolism > Metabolism of cofactors and vitamins

[Reactions]
* 4-Hydroxybenzoate + all-trans-Polyprenyl diphosphate => 4-Hydroxy-3-polyprenylbenzoate. all-trans-Polyprenyl diphosphate + 4-Hydroxybenzoate <=> 4-Hydroxy-3-polyprenylbenzoate + Diphosphate (R05000, EC 2.5.1.39). Catalysed by 4-hydroxybenzoate polyprenyltransferase: ubiA (K3756_03440).
* 2-Methoxy-6-all-trans-polyprenyl-1,4-benzoquinol => 5-Methoxy-2-methyl-3-(all-trans-polyprenyl)benzene-1,4-diol. S-Adenosyl-L-methionine + 2-Methoxy-6-all-trans-polyprenyl-1,4-benzoquinol <=> S-Adenosyl-L-homocysteine + 5-Methoxy-2-methyl-3-(all-trans-polyprenyl)benzene-1,4-diol (R09737, EC 2.1.1.201). Catalysed by demethylmenaquinone methyltransferase / 2-methoxy-6-polyprenyl-1,4-benzoquinol methylase: ubiE (K3756_17470).
* Demethylmenaquinol => Menaquinol. Demethylmenaquinol + S-Adenosyl-L-methionine <=> Menaquinol + S-Adenosyl-L-homocysteine (R09736, EC 2.1.1.163). Catalysed by demethylmenaquinone methyltransferase / 2-methoxy-6-polyprenyl-1,4-benzoquinol methylase: ubiE.
* 2-Polyprenyl-6-hydroxyphenol => 2-Polyprenyl-6-methoxyphenol. 2-Polyprenyl-6-hydroxyphenol + S-Adenosyl-L-methionine <=> 2-Polyprenyl-6-methoxyphenol + S-Adenosyl-L-homocysteine (R08769, EC 2.1.1.222). Catalysed by 2-polyprenyl-6-hydroxyphenyl methylase / 3-demethylubiquinone-9 3-methyltransferase: ubiG (K3756_00425), ubiG (K3756_15260).
* 3-Demethylubiquinol => Ubiquinol. S-Adenosyl-L-methionine + 3-Demethylubiquinol <=> S-Adenosyl-L-homocysteine + Ubiquinol (R12657, EC 2.1.1.64). Catalysed by 2-polyprenyl-6-hydroxyphenyl methylase / 3-demethylubiquinone-9 3-methyltransferase: ubiG.
* Phylloquinone => Phylloquinol. Phylloquinone + NADH + H+ <=> Phylloquinol + NAD+ (R03816, EC 1.6.5.2). Catalysed by NAD(P)H dehydrogenase (quinone): K3756_06725, K3756_18900.
* Menaquinone => Menaquinol. Menaquinone + H+ + NADH <=> Menaquinol + NAD+ (R02964, EC 1.6.5.2). Catalysed by NAD(P)H dehydrogenase (quinone): K3756_06725, K3756_18900.
* 3-(4-Hydroxyphenyl)pyruvate => Homogentisate. 3-(4-Hydroxyphenyl)pyruvate + Oxygen <=> Homogentisate + CO2 (R02521, EC 1.13.11.27). Catalysed by 4-hydroxyphenylpyruvate dioxygenase: hppD (K3756_06270).
* 4-Hydroxybenzoyl-CoA => 4-Hydroxybenzoate. 4-Hydroxybenzoyl-CoA + H2O <=> 4-Hydroxybenzoate + CoA (R01301, EC 3.1.2.23). Catalysed by 4-hydroxybenzoyl-CoA thioesterase: K3756_15570.
* 2-Polyprenyl-6-methoxy-1,4-benzoquinone + S-Adenosyl-L-methionine <=> 2-Polyprenyl-3-methyl-6-methoxy-1,4-benzoquinone + S-Adenosyl-L-homocysteine (R08774). Catalysed by demethylmenaquinone methyltransferase / 2-methoxy-6-polyprenyl-1,4-benzoquinol methylase: ubiE.
